Purine synthesis in Staphylococcus epidermidis VCU118
Subsystem of AGORA2 Staphylococcus epidermidis VCU118, a genome-scale metabolic model of Staphylococcus epidermidis VCU118, version 2.01. It holds 11 reactions and 13 genes.

reaction | equation | compartment | EC | gene rule | PMID
ADSL1r: adenylsuccinate lyase | N6-(1,2-Dicarboxyethyl)-AMP <-> AMP + Fumarate | cytosol | 4.3.2.2 | (WP_002458558.1 or SEVCU118_RS02625) or (WP_002458558.1 or SEVCU118_RS02625) | -
ADSL2r: adenylosuccinate lyase | (S)-2-[5-Amino-1-(5-phospho-D-ribosyl)imidazole-4-carboxamido]succinate <-> 5-Amino-1-(5-Phospho-D-ribosyl)imidazole-4-carboxamide + Fumarate | cytosol | 4.3.2.2 | (WP_002458558.1 or SEVCU118_RS02625) or (SEVCU118_RS02625 or WP_002458558.1) | -
AICART: Phosphoribosylaminoimidazolecarboxamide Formyltransferase | 10-Formyltetrahydrofolate + 5-Amino-1-(5-Phospho-D-ribosyl)imidazole-4-carboxamide <-> 5-Formamido-1-(5-phospho-D-ribosyl)imidazole-4-carboxamide + 5,6,7,8-Tetrahydrofolate | cytosol | 2.1.2.3 | 904336.3.426_12.peg | -
IMPC: IMP Cyclohydrolase | H2O + IMP <-> 5-Formamido-1-(5-phospho-D-ribosyl)imidazole-4-carboxamide | cytosol | 2.1.2.3, 3.5.4.10 | 904336.3.426_12.peg | -
GLUPRT: Glutamine Phosphoribosyldiphosphate Amidotransferase | L-glutamine + H2O + 5-Phospho-alpha-D-ribose 1-diphosphate -> L-glutamate + Diphosphate + 5-Phospho-beta-D-ribosylamine | cytosol | 2.4.2.14 | 904336.3.429.peg | -
PRAGS: phosphoribosylglycinamide synthetase | ATP + Glycine + 5-Phospho-beta-D-ribosylamine -> ADP + N1-(5-Phospho-D-ribosyl)glycinamide + H+ + phosphate | cytosol | 6.3.4.13 | 904336.3.425.peg | -
GARFTi: phosphoribosylglycinamide formyltransferase, irreversible | 10-Formyltetrahydrofolate + N1-(5-Phospho-D-ribosyl)glycinamide -> N2-Formyl-N1-(5-phospho-D-ribosyl)glycinamide + H+ + 5,6,7,8-Tetrahydrofolate | cytosol | 2.1.2.2 | 904336.3.427_3.peg | -
PRFGS: Phosphoribosylformylglycinamidine Synthase | ATP + N2-Formyl-N1-(5-phospho-D-ribosyl)glycinamide + L-glutamine + H2O -> ADP + 2-(Formamido)-N1-(5-phospho-D-ribosyl)acetamidine + L-glutamate + H+ + phosphate | cytosol | 6.3.5.3 | 904336.3.430_5.peg or 904336.3.431_6.peg or 904336.3.432_7.peg | -
PRAIS: phosphoribosylaminoimidazole synthase | ATP + 2-(Formamido)-N1-(5-phospho-D-ribosyl)acetamidine -> ADP + 5-amino-1-(5-phospho-D-ribosyl)imidazole + 2 H+ + phosphate | cytosol | 6.3.3.1 | 904336.3.428_8.peg | -
AIRC4: Phosphoribosylaminoimidazole carboxylase | 5-amino-1-(5-phospho-D-ribosyl)imidazole + ATP + Bicarbonate -> 5-amino-1-(5-phospho-D-ribosyl)imidazole-4-carboxylate + ADP + H+ + phosphate | cytosol | 4.1.1.21 | 904336.3.434_9.peg or 904336.3.435_22.peg | -
PRASCSi: phosphoribosylaminoimidazolesuccinocarboxamide synthase | 5-amino-1-(5-phospho-D-ribosyl)imidazole-4-carboxylate + L-aspartate + ATP -> (S)-2-[5-Amino-1-(5-phospho-D-ribosyl)imidazole-4-carboxamido]succinate + ADP + H+ + phosphate | cytosol | 6.3.2.6 | 904336.3.433_10.peg | -